A KEGG organism pathway
Organism: Neorhizobium galegae bv. officinalis bv. officinalis HAMBI 1141 (Prokaryotes > Bacteria > Alphaproteobacteria > Neorhizobium)
The steps and any description are KEGG's general ones. This genome's genes are matched to them by orthology.

Reaction sequence 1:
Step 1: D-Fructose 6-phosphate => D-Glucosamine 6-phosphate. L-Glutamine + D-Fructose 6-phosphate <=> L-Glutamate + D-Glucosamine 6-phosphate (R00768, EC 2.6.1.16). Catalysed by glutamine---fructose-6-phosphate transaminase (isomerizing): RG1141_CH17520, RG1141_CH41790, RG1141_PA08260.
Step 2: D-Glucosamine 6-phosphate => alpha-D-Glucosamine 1-phosphate. alpha-D-Glucosamine 1-phosphate <=> D-Glucosamine 6-phosphate (R02060, EC 5.4.2.10). Catalysed by phosphoglucosamine mutase: RG1141_CH29050.
Step 3: alpha-D-Glucosamine 1-phosphate => N-Acetyl-alpha-D-glucosamine 1-phosphate. Acetyl-CoA + alpha-D-Glucosamine 1-phosphate <=> CoA + N-Acetyl-alpha-D-glucosamine 1-phosphate (R05332, EC 2.3.1.157). Catalysed by bifunctional UDP-N-acetylglucosamine pyrophosphorylase / glucosamine-1-phosphate N-acetyltransferase: glmU (RG1141_CH17510).
Step 4: N-Acetyl-alpha-D-glucosamine 1-phosphate => UDP-N-acetyl-alpha-D-glucosamine. UTP + N-Acetyl-alpha-D-glucosamine 1-phosphate <=> Diphosphate + UDP-N-acetyl-alpha-D-glucosamine (R00416, EC 2.7.7.23). Catalysed by bifunctional UDP-N-acetylglucosamine pyrophosphorylase / glucosamine-1-phosphate N-acetyltransferase: glmU.
Step 5: UDP-N-acetyl-alpha-D-glucosamine => UDP-N-acetyl-3-(1-carboxyvinyl)-D-glucosamine. Phosphoenolpyruvate + UDP-N-acetyl-alpha-D-glucosamine <=> UDP-N-acetyl-3-(1-carboxyvinyl)-D-glucosamine + Orthophosphate (R00660, EC 2.5.1.7). Catalysed by UDP-N-acetylglucosamine 1-carboxyvinyltransferase: RG1141_CH22780, RG1141_PA05640.
Step 6: UDP-N-acetyl-3-(1-carboxyvinyl)-D-glucosamine => UDP-N-acetylmuramate. UDP-N-acetylmuramate + NAD+ <=> UDP-N-acetyl-3-(1-carboxyvinyl)-D-glucosamine + NADH + H+ (R03191, EC 1.3.1.98). Catalysed by UDP-N-acetylmuramate dehydrogenase: RG1141_CH20960. Alternatively: UDP-N-acetylmuramate + NADP+ <=> UDP-N-acetyl-3-(1-carboxyvinyl)-D-glucosamine + NADPH + H+ (R03192, EC 1.3.1.98). Catalysed by UDP-N-acetylmuramate dehydrogenase: RG1141_CH20960.

Reaction sequence 2:
Step 1: D-Glucose 1-phosphate => dTDP-glucose. dTTP + D-Glucose 1-phosphate <=> Diphosphate + dTDP-glucose (R02328, EC 2.7.7.24). Catalysed by glucose-1-phosphate thymidylyltransferase: RG1141_CH23440, RG1141_CH28630.
Step 2: dTDP-glucose => dTDP-4-oxo-6-deoxy-D-glucose. dTDP-glucose <=> dTDP-4-oxo-6-deoxy-D-glucose + H2O (R06513, EC 4.2.1.46). Catalysed by dTDP-glucose 4,6-dehydratase: RG1141_CH23420, RG1141_CH28610.
Step 3: dTDP-4-oxo-6-deoxy-D-glucose <=> dTDP-4-dehydro-beta-L-rhamnose (R06514, EC 5.1.3.13). Catalysed by dTDP-4-dehydrorhamnose 3,5-epimerase: RG1141_CH02470, RG1141_CH23410, RG1141_CH28600.
Step 4: dTDP-4-dehydro-beta-L-rhamnose => dTDP-L-rhamnose. dTDP-L-rhamnose + NADP+ <=> dTDP-4-dehydro-beta-L-rhamnose + NADPH + H+ (R02777, EC 1.1.1.133). Catalysed by dTDP-4-dehydrorhamnose reductase: RG1141_CH23430, RG1141_CH28620.

Reaction sequence 3:
Step 1: alpha-D-Glucose => alpha-D-Glucose 6-phosphate. ATP + alpha-D-Glucose <=> ADP + alpha-D-Glucose 6-phosphate (R01786, EC 2.7.1.2). Catalysed by glucokinase: RG1141_CH43040.
Step 2: alpha-D-Glucose 6-phosphate => D-Glucose 1-phosphate. D-Glucose 1-phosphate <=> alpha-D-Glucose 6-phosphate (R00959, EC 5.4.2.2). Catalysed by phosphoglucomutase: RG1141_CH30470.
Step 3: D-Glucose 1-phosphate => UDP-glucose. UTP + D-Glucose 1-phosphate <=> Diphosphate + UDP-glucose (R00289, EC 2.7.7.9). Catalysed by UTP--glucose-1-phosphate uridylyltransferase: RG1141_CH30030, exoN (RG1141_CH33460).

Reaction sequence 4:
Step 1: GDP-mannose => GDP-4-dehydro-6-deoxy-D-mannose. GDP-mannose <=> GDP-4-dehydro-6-deoxy-D-mannose + H2O (R00888, EC 4.2.1.47). Catalysed by GDPmannose 4,6-dehydratase: bme9 (RG1141_CH11610).
Step 2: GDP-4-dehydro-6-deoxy-D-mannose => GDP-L-fucose. GDP-L-fucose + NADP+ <=> GDP-4-dehydro-6-deoxy-D-mannose + NADPH + H+ (R05692, EC 1.1.1.271). Catalysed by GDP-L-fucose synthase: RG1141_CH11620.

Reaction sequence 5:
Step 1: UDP-glucose => UDP-glucuronate. UDP-glucose + H2O + 2 NAD+ <=> UDP-glucuronate + 2 NADH + 2 H+ (R00286, EC 1.1.1.22). Catalysed by UDPglucose 6-dehydrogenase: rkpK (RG1141_CH12530).
Step 2: UDP-glucuronate <=> UDP-D-galacturonate (R01385, EC 5.1.3.6). Catalysed by UDP-glucuronate 4-epimerase: RG1141_CH43190.

Reaction sequence 6 (genes listed for only part of it):
Step 1: D-Fructose 6-phosphate <=> D-Mannose 6-phosphate. Reaction R00772. No gene is listed for this step.
Step 2: D-Mannose 6-phosphate <=> D-Mannose 1-phosphate (R01818, EC 5.4.2.8). Catalysed by phosphomannomutase: RG1141_CH43210.
Step 3: D-Mannose 1-phosphate => GDP-mannose. GTP + D-Mannose 1-phosphate <=> Diphosphate + GDP-mannose (R00885, EC 2.7.7.13). Catalysed by mannose-1-phosphate guanylyltransferase: RG1141_CH43200.
Step 4: GDP-mannose => GDP-4-dehydro-6-deoxy-D-mannose. Reaction R00888 (bme9), as in step 1 of reaction sequence 4.
Step 5: GDP-4-dehydro-6-deoxy-D-mannose => GDP-4-amino-4,6-dideoxy-alpha-D-mannose. GDP-4-amino-4,6-dideoxy-alpha-D-mannose + 2-Oxoglutarate <=> GDP-4-dehydro-6-deoxy-D-mannose + L-Glutamate (R10460, EC 2.6.1.102). Catalysed by perosamine synthetase: RG1141_PA05570.

Reaction sequence 7 (genes listed for only part of it):
Step 1: D-Ribulose 5-phosphate => D-Arabinose 5-phosphate. D-Arabinose 5-phosphate <=> D-Ribulose 5-phosphate (R01530, EC 5.3.1.13). Catalysed by arabinose-5-phosphate isomerase: RG1141_CH30000.
Step 2: D-Arabinose 5-phosphate => 3-Deoxy-D-manno-octulosonate 8-phosphate. 3-Deoxy-D-manno-octulosonate 8-phosphate + Orthophosphate <=> Phosphoenolpyruvate + D-Arabinose 5-phosphate + H2O (R03254, EC 2.5.1.55). Catalysed by 2-dehydro-3-deoxyphosphooctonate aldolase (KDO 8-P synthase): RG1141_CH15500.
Step 3: 3-Deoxy-D-manno-octulosonate 8-phosphate => 3-Deoxy-D-manno-octulosonate. Reaction R03350. No gene is listed for this step.
Step 4: 3-Deoxy-D-manno-octulosonate => CMP-3-deoxy-D-manno-octulosonate. CTP + 3-Deoxy-D-manno-octulosonate <=> Diphosphate + CMP-3-deoxy-D-manno-octulosonate (R03351, EC 2.7.7.38). Catalysed by 3-deoxy-manno-octulosonate cytidylyltransferase (CMP-KDO synthetase): RG1141_CH42460.

Reaction sequence 8 (genes listed for only part of it):
Step 1: 1,6-Anhydro-N-acetyl-beta-muramate => N-Acetylmuramic acid 6-phosphate. ATP + 1,6-Anhydro-N-acetyl-beta-muramate + H2O <=> ADP + N-Acetylmuramic acid 6-phosphate (R12755, EC 2.7.1.170). Catalysed by anhydro-N-acetylmuramic acid kinase: RG1141_CH22860.
Step 2: N-Acetylmuramic acid 6-phosphate => N-Acetylmuramate. Reaction R11785. No gene is listed for this step.
Step 3: N-Acetylmuramate => N-Acetylmuramic acid alpha-1-phosphate. N-Acetylmuramate + ATP <=> N-Acetylmuramic acid alpha-1-phosphate + ADP (R11024, EC 2.7.1.221). Catalysed by N-acetylmuramate 1-kinase: RG1141_CH40130.
Step 4: N-Acetylmuramic acid alpha-1-phosphate => UDP-N-acetylmuramate. N-Acetylmuramic acid alpha-1-phosphate + UTP <=> UDP-N-acetylmuramate + Diphosphate (R11025, EC 2.7.7.99). Catalysed by N-acetyl-alpha-D-muramate 1-phosphate uridylyltransferase: RG1141_CH40120.

Reaction sequence 9 (genes listed for only part of it):
Step 1: D-Glucose 1-phosphate => CDP-glucose. CTP + D-Glucose 1-phosphate <=> Diphosphate + CDP-glucose (R00956, EC 2.7.7.33). Catalysed by glucose-1-phosphate cytidylyltransferase: RG1141_CH02490.
Step 2: CDP-glucose => CDP-4-dehydro-6-deoxy-D-glucose. CDP-glucose <=> CDP-4-dehydro-6-deoxy-D-glucose + H2O (R02426, EC 4.2.1.45). Catalysed by CDP-glucose 4,6-dehydratase: RG1141_CH02480.
Step 3: CDP-4-dehydro-6-deoxy-D-glucose => CDP-4-dehydro-3,6-dideoxy-D-glucose. Reaction R03391 or R03392. No gene is listed for this step.
Step 4: CDP-4-dehydro-3,6-dideoxy-D-glucose => CDP-abequose. Reaction R08711. No gene is listed for this step.

Further reactions:
* dTDP-4-oxo-6-deoxy-D-glucose => dTDP-4-amino-4,6-dideoxy-D-galactose. dTDP-4-amino-4,6-dideoxy-D-galactose + 2-Oxoglutarate <=> dTDP-4-oxo-6-deoxy-D-glucose + L-Glutamate (R04438, EC 2.6.1.59). Catalysed by dTDP-4-amino-4,6-dideoxygalactose transaminase: RG1141_PA05790.
* N-Acetyl-D-glucosamine => N-Acetyl-D-glucosamine 6-phosphate. ATP + N-Acetyl-D-glucosamine <=> ADP + N-Acetyl-D-glucosamine 6-phosphate (R01201, EC 2.7.1.59). Catalysed by N-acetylglucosamine kinase: RG1141_CH21580.
* UDP-glucose <=> UDP-alpha-D-galactose (R00291, EC 5.1.3.2). Catalysed by UDP-glucose 4-epimerase: exoB (RG1141_CH28070), RG1141_PA05450.
* D-Glucose 1-phosphate => ADP-glucose. ATP + D-Glucose 1-phosphate <=> Diphosphate + ADP-glucose (R00948, EC 2.7.7.27). Catalysed by glucose-1-phosphate adenylyltransferase: RG1141_CH30450.
* alpha-D-Glucose 6-phosphate <=> D-Fructose 6-phosphate (R13199, EC 5.3.1.9). Catalysed by glucose-6-phosphate isomerase: RG1141_CH00890.
* UDP-glucose => UDP-6-sulfoquinovose. UDP-glucose + Sulfite <=> UDP-6-sulfoquinovose + H2O (R05775, EC 3.13.1.1). Catalysed by UDP-sulfoquinovose synthase: RG1141_CH29160.
* N-Acetyl-D-glucosamine => N-Acetyl-alpha-D-glucosamine 1-phosphate. N-Acetyl-D-glucosamine + ATP <=> N-Acetyl-alpha-D-glucosamine 1-phosphate + ADP (R08968, EC 2.7.1.162, 2.7.1.-). Catalysed by N-acetylmuramate 1-kinase: RG1141_CH40130.
* D-Fructose => D-Fructose 6-phosphate. ATP + D-Fructose <=> ADP + D-Fructose 6-phosphate (R00760, EC 2.7.1.4). Catalysed by fructokinase: RG1141_CH00880.

Name of this pathway: Biosynthesis of nucleotide sugars - Neorhizobium galegae bv. officinalis bv. officinalis HAMBI 1141
KEGG pathway ngl01250
Class: Pathway map

Modules complete in this genome:
* UDP-Glc biosynthesis, Glc => UDP-Glc (M00549)
* dTDP-L-Rha biosynthesis, Glc-1P => dTDP-L-Rha (M00793)
* UDP-GlcNAc biosynthesis, prokaryotes, Fru-6P => UDP-GlcNAc (M00909)
* UDP-MurNAc biosynthesis, Fru-6P => UDP-MurNAc (M00995)
* GDP-L-Fuc biosynthesis, GDP-Man => GDP-L-Fuc (M01016)
* UDP-GlcA/GalA biosynthesis, UDP-Glc => UDP-GlcA => UDP-GalA (M00999)
